AGORA2 Bacillus amyloliquefaciens Y2: Transport, extracellular (part 2 of 2)
Organism: Bacillus amyloliquefaciens Y2
191 reactions and 166 genes.

reaction | equation | compartment | EC | gene rule | PMID
GLYCt: Glycerol Transport via Channel | Glycerol [cytosol] <-> Glycerol [extracellular space] | several | - | MUS_RS04705 | -
GLYGLNabc: Glycyl-L-glutamine transport via ABC system | ATP [cytosol] + Glycyl-L-glutamine [extracellular space] + H2O [cytosol] -> ADP [cytosol] + Glycyl-L-glutamine [cytosol] + H+ [cytosol] + phosphate [cytosol] | several | - | (MUS_RS06535 or MUS_RS05640 or MUS_RS05690 or MUS_RS04465) or (MUS_RS05680 or MUS_RS04455 or MUS_RS05655 or MUS_RS06505) or (MUS_RS04460 or MUS_RS06510 or MUS_RS05685 or MUS_RS05635) or MUS_RS06515 or (MUS_RS05670 or MUS_RS04445 or MUS_RS05645) | -
GLYGLUabc: Glycyl-L-glutamate transport via ABC system | ATP [cytosol] + Glycyl-L-glutamate [extracellular space] + H2O [cytosol] -> ADP [cytosol] + Glycyl-L-glutamate [cytosol] + H+ [cytosol] + phosphate [cytosol] | several | - | (MUS_RS04465 or MUS_RS05690 or MUS_RS05640 or MUS_RS06535) or (MUS_RS05655 or MUS_RS06505 or MUS_RS04455 or MUS_RS05680) or (MUS_RS05685 or MUS_RS06510 or MUS_RS04460 or MUS_RS05635) or MUS_RS06515 or (MUS_RS04445 or MUS_RS05670 or MUS_RS05645) | -
GLYLEUPEPT1tc: Transport of Glycylleucine by the Apical Pept1 Amino Acid Transporters | Glycylleucine [extracellular space] + H+ [extracellular space] -> Glycylleucine [cytosol] + H+ [cytosol] | several | - | (MUS_RS04465 or MUS_RS06535 or MUS_RS05640 or MUS_RS05690) or (MUS_RS05655 or MUS_RS06505 or MUS_RS04455 or MUS_RS05680) or (MUS_RS05635 or MUS_RS05685 or MUS_RS06510 or MUS_RS04460) or MUS_RS06515 or (MUS_RS05645 or MUS_RS04445 or MUS_RS05670) | -
GLYMETabc: Glycyl-L-methionine transport via ABC system | ATP [cytosol] + Glycyl-L-methionine [extracellular space] + H2O [cytosol] -> ADP [cytosol] + Glycyl-L-methionine [cytosol] + H+ [cytosol] + phosphate [cytosol] | several | - | (MUS_RS04465 or MUS_RS05640 or MUS_RS05690 or MUS_RS06535) or (MUS_RS05680 or MUS_RS04455 or MUS_RS06505 or MUS_RS05655) or (MUS_RS05685 or MUS_RS04460 or MUS_RS06510 or MUS_RS05635) or MUS_RS06515 or (MUS_RS05645 or MUS_RS04445 or MUS_RS05670) | -
GLYPHEabc: Glycyl-L-phenylalanine transport via ABC system | ATP [cytosol] + Glycylphenylalanine [extracellular space] + H2O [cytosol] -> ADP [cytosol] + Glycylphenylalanine [cytosol] + H+ [cytosol] + phosphate [cytosol] | several | - | (MUS_RS04465 or MUS_RS05690 or MUS_RS05640 or MUS_RS06535) or (MUS_RS05655 or MUS_RS06505 or MUS_RS04455 or MUS_RS05680) or (MUS_RS05635 or MUS_RS05685 or MUS_RS04460 or MUS_RS06510) or MUS_RS06515 or (MUS_RS04445 or MUS_RS05670 or MUS_RS05645) | -
GLYPROabc: Glycyl-L-proline transport via ABC system | ATP [cytosol] + Glycylproline [extracellular space] + H2O [cytosol] -> ADP [cytosol] + Glycylproline [cytosol] + H+ [cytosol] + phosphate [cytosol] | several | - | (MUS_RS04465 or MUS_RS06535 or MUS_RS05640 or MUS_RS05690) or (MUS_RS05680 or MUS_RS05655 or MUS_RS06505 or MUS_RS04455) or (MUS_RS05635 or MUS_RS05685 or MUS_RS04460 or MUS_RS06510) or MUS_RS06515 or (MUS_RS05670 or MUS_RS04445 or MUS_RS05645) | -
GLYTYRabc: Glycyl-L-tyrosine transport via ABC system | ATP [cytosol] + Glycyl-L-tyrosine [extracellular space] + H2O [cytosol] -> ADP [cytosol] + Glycyl-L-tyrosine [cytosol] + H+ [cytosol] + phosphate [cytosol] | several | - | (MUS_RS06535 or MUS_RS05690 or MUS_RS05640 or MUS_RS04465) or (MUS_RS05680 or MUS_RS04455 or MUS_RS05655 or MUS_RS06505) or (MUS_RS06510 or MUS_RS04460 or MUS_RS05685 or MUS_RS05635) or MUS_RS06515 or (MUS_RS05670 or MUS_RS04445 or MUS_RS05645) | -
GLYt2r: Glycine Reversible Transport via Proton Symport | Glycine [extracellular space] + H+ [extracellular space] <-> Glycine [cytosol] + H+ [cytosol] | several | - | MUS_RS17355 or MUS_RS20240 | -
H2Ot: H2O Transport via Diffusion | H2O [extracellular space] <-> H2O [cytosol] | several | - | - | -
H2St: h2s transport (diffusion) | Hydrogen sulfide [extracellular space] <-> Hydrogen sulfide [cytosol] | several | - | - | -
HEMEti: Heme transport via ABC system | ATP [cytosol] + H2O [cytosol] + Protoheme [extracellular space] -> ADP [cytosol] + H+ [cytosol] + Protoheme [cytosol] + phosphate [cytosol] | several | 3.6.3.41 | unknown genes and MUS_RS05200 | -
HEXSabc: hexanesulfonate transport via ABC system | ATP [cytosol] + H2O [cytosol] + hexanesulfonate [extracellular space] -> ADP [cytosol] + H+ [cytosol] + hexanesulfonate [cytosol] + phosphate [cytosol] | several | - | MUS_RS04490 and MUS_RS04480 and MUS_RS04485 | -
HG2abc: Mercury (Hg+2) ABC transporter | ATP [cytosol] + H2O [cytosol] + Hg2+ [cytosol] -> ADP [cytosol] + H+ [cytosol] + Hg2+ [extracellular space] + phosphate [cytosol] | several | - | MUS_RS17065 or MUS_RS17060 or MUS_RS06915 | -
HYXNt: Hypoxanthine Transport | Hypoxanthine [extracellular space] <-> Hypoxanthine [cytosol] | several | - | MUS_RS15270 | -
ILEt2r: L-isoleucine reversible transport via proton symport | H+ [extracellular space] + L-isoleucine [extracellular space] <-> H+ [cytosol] + L-isoleucine [cytosol] | several | - | MUS_RS14980 | -
INSTt2r: Transport of Inositol via Proton Symport | H+ [extracellular space] + myo-inositol [extracellular space] <-> H+ [cytosol] + myo-inositol [cytosol] | several | 2.6.1.42 | (MUS_RS03010 or MUS_RS20150) or MUS_RS20110 | -
ISETACabc: isethionate transport via ABC system | ATP [cytosol] + H2O [cytosol] + Isethionic acid [extracellular space] -> ADP [cytosol] + H+ [cytosol] + Isethionic acid [cytosol] + phosphate [cytosol] | several | - | MUS_RS04490 and MUS_RS04480 and MUS_RS04485 | -
ISNZDp: Isoniazid permease | Isoniazid [extracellular space] <-> Isoniazid [cytosol] | several | - | - | -
LACpts: Lactose transport via PEP:Pyr PTS | Lactose [extracellular space] + Phosphoenolpyruvate [cytosol] -> Lactose 6-phosphate [cytosol] + Pyruvate [cytosol] | several | 2.8.3.1 | MUS_RS06195 or MUS_RS06200 or MUS_RS06195 | -
LCYSTabc: L-cysteate transport via ABC system | L-cysteate(1-) [extracellular space] + ATP [cytosol] + H2O [cytosol] -> L-cysteate(1-) [cytosol] + ADP [cytosol] + H+ [cytosol] + phosphate [cytosol] | several | - | MUS_RS04490 and MUS_RS04485 and MUS_RS04480 | -
LEUt2r: L-leucine reversible transport via proton symport | H+ [extracellular space] + L-leucine [extracellular space] <-> H+ [cytosol] + L-leucine [cytosol] | several | - | MUS_RS14980 | -
L_LACt2r: L-Lactate Reversible Transport via Proton Symport | H+ [extracellular space] + L-lactate [extracellular space] <-> H+ [cytosol] + L-lactate [cytosol] | several | - | MUS_RS17405 | -
MALNAt: na1[c]/malate symporter | L-malate [extracellular space] + Sodium [extracellular space] <-> L-malate [cytosol] + Sodium [cytosol] | several | - | MUS_RS03745 | -
MALt2r: L-malate reversible transport via proton symport | H+ [extracellular space] + L-malate [extracellular space] <-> H+ [cytosol] + L-malate [cytosol] | several | - | MUS_RS03745 | -
MALTHXabc: maltohexaose transport via ABC system | ATP [cytosol] + H2O [cytosol] + Maltohexaose [extracellular space] -> ADP [cytosol] + H+ [cytosol] + Maltohexaose [cytosol] + phosphate [cytosol] | several | - | MUS_RS17620 or MUS_RS17615 or MUS_RS01505 or MUS_RS17625 | -
MALTTRabc: Maltotriose transport via ABC system | ATP [cytosol] + H2O [cytosol] + maltotriose [extracellular space] -> ADP [cytosol] + H+ [cytosol] + maltotriose [cytosol] + phosphate [cytosol] | several | 3.6.3 | MUS_RS01505 and MUS_RS17615 and MUS_RS17620 and MUS_RS17625 | -
MALTabc: maltose transport via ABC system | ATP [cytosol] + H2O [cytosol] + Maltose [extracellular space] -> ADP [cytosol] + H+ [cytosol] + Maltose [cytosol] + phosphate [cytosol] | several | 3.6.3.19 | MUS_RS01505 or (MUS_RS15320 and MUS_RS15330 and MUS_RS15325) or (MUS_RS16520 or MUS_RS19750) or (MUS_RS17620 and MUS_RS17615 and MUS_RS17625) | -
MALTpts: maltose transport via PEP:Pyr PTS | Maltose [extracellular space] + Phosphoenolpyruvate [cytosol] -> Maltose 6-phosphate [cytosol] + Pyruvate [cytosol] | several | - | MUS_RS04095 and unknown gene and MUS_RS04095 and MUS_RS06945 | -
MALt2_2: Malate transport via proton symport (2 H) | 2 H+ [extracellular space] + L-malate [extracellular space] -> 2 H+ [cytosol] + L-malate [cytosol] | several | - | MUS_RS02310 | -
MANTRabc: mannotriose transport via ABC transporter | ATP [cytosol] + H2O [cytosol] + mannotriose (beta-1,4) [extracellular space] -> ADP [cytosol] + H+ [cytosol] + mannotriose (beta-1,4) [cytosol] + phosphate [cytosol] | several | - | - | -
MELIBt2r: Melibiose transport in via symport, reversible | H+ [extracellular space] + Melibiose [extracellular space] <-> H+ [cytosol] + Melibiose [cytosol] | several | - | MUS_RS06310 | -
METALAabc: L-methionyl-L-alanine transport via ABC system | ATP [cytosol] + H2O [cytosol] + L-methionyl-L-alanine [extracellular space] -> ADP [cytosol] + H+ [cytosol] + L-methionyl-L-alanine [cytosol] + phosphate [cytosol] | several | - | (MUS_RS04465 or MUS_RS05640 or MUS_RS05690 or MUS_RS06535) or (MUS_RS05680 or MUS_RS05655 or MUS_RS06505 or MUS_RS04455) or (MUS_RS04460 or MUS_RS06510 or MUS_RS05685 or MUS_RS05635) or MUS_RS06515 or (MUS_RS05645 or MUS_RS04445 or MUS_RS05670) | -
METDabc: D-methionine transport via ABC system | ATP [cytosol] + H2O [cytosol] + D-Methionine [extracellular space] -> ADP [cytosol] + H+ [cytosol] + D-Methionine [cytosol] + phosphate [cytosol] | several | - | MUS_RS16645 and (MUS_RS16640 or MUS_RS04625) and unknown gene | -
METSOX1abc: L-methionine S-oxide transport via ABC system | ATP [cytosol] + H2O [cytosol] + L-Methionine Sulfoxide [extracellular space] -> ADP [cytosol] + H+ [cytosol] + L-Methionine Sulfoxide [cytosol] + phosphate [cytosol] | several | - | MUS_RS16645 and unknown gene and (MUS_RS16640 or MUS_RS04625) | -
METSOX2abc: L-methionine R-oxide transport via ABC system | ATP [cytosol] + H2O [cytosol] + L-methionine-R-sulfoxide [extracellular space] -> ADP [cytosol] + H+ [cytosol] + L-methionine-R-sulfoxide [cytosol] + phosphate [cytosol] | several | - | unknown gene and (MUS_RS16640 or MUS_RS04625) and MUS_RS16645 | -
METabc: L-methionine transport via ABC system | ATP [cytosol] + H2O [cytosol] + L-methionine [extracellular space] -> ADP [cytosol] + H+ [cytosol] + L-methionine [cytosol] + phosphate [cytosol] | several | - | MUS_RS16645 and (MUS_RS04625 or MUS_RS16640) and unknown gene | -
MNLpts: mannitol transport via PEP:Pyr PTS | D-Mannitol [extracellular space] + Phosphoenolpyruvate [cytosol] -> D-Mannitol 1-phosphate [cytosol] + Pyruvate [cytosol] | several | - | unknown gene and (MUS_RS02040 or MUS_RS02045) and MUS_RS06945 and MUS_RS02045 and (MUS_RS02045 or MUS_RS02040) | -
MNabc: manganese transport via ABC system | ATP [cytosol] + H2O [cytosol] + Mn2+ [extracellular space] -> ADP [cytosol] + H+ [cytosol] + Mn2+ [cytosol] + phosphate [cytosol] | several | 3.6.3.35 | MUS_RS15570 and MUS_RS15575 and MUS_RS15580 and MUS_RS15585 | -
MNt2: manganese transport in via proton symport | H+ [extracellular space] + Mn2+ [extracellular space] -> H+ [cytosol] + Mn2+ [cytosol] | several | - | MUS_RS02240 | -
MOBDabc: molybdate transport via ABC system | ATP [cytosol] + H2O [cytosol] + Molybdate [extracellular space] -> ADP [cytosol] + H+ [cytosol] + Molybdate [cytosol] + phosphate [cytosol] | several | 3.6.3.29 | MUS_RS16965 | -
MOPSabc: MOPS transport via ABC system | ATP [cytosol] + H2O [cytosol] + 3-(n-Morpholino)Propanesulfonic Acid [extracellular space] -> ADP [cytosol] + H+ [cytosol] + 3-(n-Morpholino)Propanesulfonic Acid [cytosol] + phosphate [cytosol] | several | - | MUS_RS04490 and MUS_RS04480 and MUS_RS04485 | -
MSO3abc: methanesulfonate transport via ABC system (periplasm) | ATP [cytosol] + H2O [cytosol] + methanesulfonate [extracellular space] -> ADP [cytosol] + H+ [cytosol] + methanesulfonate [cytosol] + phosphate [cytosol] | several | - | MUS_RS04480 and MUS_RS04490 and MUS_RS04485 | -
NAt3: sodium transport out via proton antiport | H+ [extracellular space] + Sodium [cytosol] -> H+ [cytosol] + Sodium [extracellular space] | several | - | MUS_RS04965 or (MUS_RS05780 or MUS_RS04420 or MUS_RS17015) or ((MUS_RS05780 or MUS_RS04420 or MUS_RS17015) and MUS_RS13000) | -
NH4tb: Transport of Ammonium ion | Ammonium [extracellular space] <-> Ammonium [cytosol] | several | 3.2.1.18 | - | -
NO2t2r: nitrite transport in via proton symport, reversible | H+ [extracellular space] + Nitrite [extracellular space] <-> H+ [cytosol] + Nitrite [cytosol] | several | - | MUS_RS01715 | -
NO3t2: nitrate transport in via proton symport | H+ [extracellular space] + Nitrate [extracellular space] -> H+ [cytosol] + Nitrate [cytosol] | several | - | MUS_RS01715 | -
O2t5i: O2 transport in via diffusion | O2 [extracellular space] -> O2 [cytosol] | several | - | - | -
OXAte: Oxalate secretion by diffusion | oxalate(2-) [cytosol] -> oxalate(2-) [extracellular space] | several | - | - | -
PBt: Lead (Pb+2) ABC transporter | ATP [cytosol] + H2O [cytosol] + Lead [cytosol] -> ADP [cytosol] + H+ [cytosol] + Lead [extracellular space] + phosphate [cytosol] | several | - | MUS_RS17065 or MUS_RS17060 or MUS_RS06915 | -
PIabc: phosphate transport via ABC system | ATP [cytosol] + H2O [cytosol] + phosphate [extracellular space] -> ADP [cytosol] + H+ [cytosol] + 2 phosphate [cytosol] | several | 3.6.3.27 | (MUS_RS13020 or MUS_RS13025) and MUS_RS13030 and MUS_RS13035 and MUS_RS13040 | -
PIt6bi: PIt6b irreversible | H+ [extracellular space] + phosphate [extracellular space] -> H+ [cytosol] + phosphate [cytosol] | several | - | MUS_RS06455 | -
PIt7ir | 3 Sodium [extracellular space] + phosphate [extracellular space] -> 3 Sodium [cytosol] + phosphate [cytosol] | several | - | MUS_RS13245 | -
PPIt2e: Diphosphate export via proton symport | H+ [cytosol] + Diphosphate [cytosol] -> H+ [extracellular space] + Diphosphate [extracellular space] | several | - | MUS_RS06455 | -
PPPNt2r: 3-phenylpropionate transport via proton symport, reversible | H+ [extracellular space] + Phenylpropanoate [extracellular space] <-> H+ [cytosol] + Phenylpropanoate [cytosol] | several | - | MUS_RS06620 | -
PROPAT4te: Transport of Proline via Pat4 | L-proline [extracellular space] <-> L-proline [cytosol] | several | - | MUS_RS02500 | -
PROt2: L proline transport in via proton symport | H+ [extracellular space] + L-proline [extracellular space] -> H+ [cytosol] + L-proline [cytosol] | several | - | MUS_RS02500 | -
PROt4: Na+/Proline-L Symporter | Sodium [extracellular space] + L-proline [extracellular space] -> Sodium [cytosol] + L-proline [cytosol] | several | - | MUS_RS03425 or MUS_RS01675 | -
RAFFabc: raffinose transport via ABC system (import) | ATP [cytosol] + H2O [cytosol] + Raffinose [extracellular space] -> ADP [cytosol] + H+ [cytosol] + phosphate [cytosol] + Raffinose [cytosol] | several | - | - | -
RIBFLVt2r: riboflavin transport in via proton symport reversible | H+ [extracellular space] + Riboflavin [extracellular space] <-> H+ [cytosol] + Riboflavin [cytosol] | several | - | MUS_RS12005 | -
SALCpts: salicin transport via PEP:Pyr PTS | Phosphoenolpyruvate [cytosol] + Salicin [extracellular space] -> Pyruvate [cytosol] + Salicin 6-phosphate [cytosol] | several | - | unknown genes and MUS_RS06945 | -
SBT_Lt: L-sorbitol transport via passive diffusion | L-Sorbitol (iMM904) [extracellular space] <-> L-Sorbitol (iMM904) [cytosol] | several | - | MUS_RS03135 | -
SBTpts: D sorbitol transport via PEPPyr PTS | Phosphoenolpyruvate [cytosol] + D-glucitol [extracellular space] -> Pyruvate [cytosol] + D-Sorbitol 6-phosphate [cytosol] | several | - | unknown genes and MUS_RS06945 | -
SBTt6: D sorbitol transport in via proton symport | H+ [extracellular space] + D-glucitol [extracellular space] <-> H+ [cytosol] + D-glucitol [cytosol] | several | - | MUS_RS03135 | -
SERt2r: L-serine reversible transport via proton symport | H+ [extracellular space] + L-serine [extracellular space] <-> H+ [cytosol] + L-serine [cytosol] | several | - | (MUS_RS17355 or MUS_RS20240) or MUS_RS02630 | -
SO4t2: sulfate transport in via proton symport | H+ [extracellular space] + sulfate [extracellular space] <-> H+ [cytosol] + sulfate [cytosol] | several | - | MUS_RS07995 or (MUS_RS01025 or MUS_RS17650) | -
STYSabc: stachyose transport via ABC system (import) | ATP [cytosol] + H2O [cytosol] + Stachyose [extracellular space] -> ADP [cytosol] + H+ [cytosol] + phosphate [cytosol] + Stachyose [cytosol] | several | - | - | -
SUCCt2_2: succinate transport via proton symport (2 H) | 2 H+ [extracellular space] + Succinate [extracellular space] -> 2 H+ [cytosol] + Succinate [cytosol] | several | - | MUS_RS02310 | -
SUCCt2r: succinate transport via proton symport | H+ [extracellular space] + Succinate [extracellular space] <-> H+ [cytosol] + Succinate [cytosol] | several | - | - | -
SUCpts: sucrose transport via PEP:Pyr PTS | Phosphoenolpyruvate [cytosol] + Sucrose [extracellular space] -> Pyruvate [cytosol] + Sucrose 6-phosphate [cytosol] | several | 2.7.1.69 | MUS_RS06945 and MUS_RS19375 and unknown gene and MUS_RS19375 | -
SULFACabc: sulfoacetate transport via ABC system | ATP [cytosol] + H2O [cytosol] + sulfoacetate [extracellular space] -> ADP [cytosol] + H+ [cytosol] + phosphate [cytosol] + sulfoacetate [cytosol] | several | - | MUS_RS04480 and MUS_RS04490 and MUS_RS04485 | -
TAURabc: taurine transport via ABC system | ATP [cytosol] + H2O [cytosol] + Taurine [extracellular space] -> ADP [cytosol] + H+ [cytosol] + phosphate [cytosol] + Taurine [cytosol] | several | 3.6.3.36 | MUS_RS04490 and MUS_RS04485 and MUS_RS04480 | -
THMabc: thiamine transport via ABC system | ATP [cytosol] + H2O [cytosol] + Thiamin [extracellular space] -> ADP [cytosol] + H+ [cytosol] + phosphate [cytosol] + Thiamin [cytosol] | several | - | MUS_RS06645 and unknown gene and MUS_RS06650 | -
TREpts: trehalose transport via PEP:Pyr PTS | Phosphoenolpyruvate [cytosol] + Trehalose [extracellular space] -> Pyruvate [cytosol] + alpha,alpha-Trehalose 6-phosphate [cytosol] | several | 2.7.1.69 | unknown gene and MUS_RS03870 and MUS_RS03870 and MUS_RS06945 | -
TRPt2r: L-tryptophan reversible transport via proton symport | H+ [extracellular space] + L-tryptophan [extracellular space] <-> H+ [cytosol] + L-tryptophan [cytosol] | several | - | MUS_RS05065 | -
URAt2: uracil transport in via proton symport | H+ [extracellular space] + uracil [extracellular space] -> H+ [cytosol] + uracil [cytosol] | several | - | MUS_RS07945 | -
VALt2r: L-valine reversible transport via proton symport | H+ [extracellular space] + L-valine [extracellular space] <-> H+ [cytosol] + L-valine [cytosol] | several | - | MUS_RS14980 | -
XANt2: xanthine transport in via proton symport | H+ [extracellular space] + Xanthine [extracellular space] -> H+ [cytosol] + Xanthine [cytosol] | several | - | MUS_RS19325 or MUS_RS11550 | -
XYLt: D-Xylose Reversible Transport | aldehydo-D-xylose [extracellular space] <-> aldehydo-D-xylose [cytosol] | several | - | MUS_RS17330 or MUS_RS09910 | -
r2137: Major Facilitator(MFS) TCDB:2.A.1.14.6 | Chloride [extracellular space] <-> Chloride [cytosol] | several | - | - | -
t7ACZP: 7-Aminoclonazepam transport, reversible, hypothetical reaction | 7-Aminoclonazepam [extracellular space] <-> 7-Aminoclonazepam [cytosol] | several | - | - | -
tANZP: 7-Amino Nitrozepam transport, reversible, hypothetical reaction | 7-Amino Nitrozepam [extracellular space] <-> 7-Amino Nitrozepam [cytosol] | several | - | - | -
tCAP: Chloramphenicol transport, reversible, hypothetical reaction | Chloramphenicol [extracellular space] <-> Chloramphenicol [cytosol] | several | - | - | -
tCZP: Clonazepam transport, reversible, hypothetical reaction | Clonazepam [extracellular space] <-> Clonazepam [cytosol] | several | - | - | -
tNCAP: Nitrosochloramphenicol transport, reversible, hypothetical reaction | Nitrosochloramphenicol [extracellular space] <-> Nitrosochloramphenicol [cytosol] | several | - | - | -
tNZP: Nitrazepam transport, reversible, hypothetical reaction | Nitrazepam, Benzalin, Neozepam [extracellular space] <-> Nitrazepam, Benzalin, Neozepam [cytosol] | several | - | - | -
Cuabc: Copper transport via ABC system | ATP [cytosol] + Cu2+ [extracellular space] + H2O [cytosol] -> ADP [cytosol] + Cu2+ [cytosol] + H+ [cytosol] + phosphate [cytosol] | several | 3.6.3.4 | MUS_RS06915 or MUS_RS17065 or MUS_RS17060 | -
Cut1: Copper export via ATPase | ATP [cytosol] + Cu2+ [cytosol] + H2O [cytosol] -> ADP [cytosol] + Cu2+ [extracellular space] + H+ [cytosol] + phosphate [cytosol] | several | 3.6.3, 3.6.3.4 | MUS_RS17060 or MUS_RS17065 or MUS_RS06915 | -
D_GLUMANt: glucose/mannose:H+ permease | D-Glutamate [extracellular space] + H+ [cytosol] + D-Mannose [cytosol] <-> D-Glutamate [cytosol] + H+ [extracellular space] + D-Mannose [extracellular space] | several | - | MUS_RS01005 | -
MANpts: D-mannose transport via PEP:Pyr PTS | D-Mannose [extracellular space] + Phosphoenolpyruvate [cytosol] -> D-Mannose 6-phosphate [cytosol] + Pyruvate [cytosol] | several | - | MUS_RS13515 and MUS_RS06945 and MUS_RS13515 and MUS_RS13515 and unknown gene | -
MANt2r: D-mannose transport in via proton symport reversible | H+ [extracellular space] + D-Mannose [extracellular space] <-> H+ [cytosol] + D-Mannose [cytosol] | several | - | MUS_RS01005 | -
FUMt: Fumarate transport via diffusion | Fumarate [cytosol] <-> Fumarate [extracellular space] | several | - | MUS_RS02295 | -
FUMt2_2: Fumarate transport via proton symport (2 H) | Fumarate [extracellular space] + 2 H+ [extracellular space] -> Fumarate [cytosol] + 2 H+ [cytosol] | several | - | MUS_RS02310 | -
LYSt2r: L-lysine reversible transport via proton symport | H+ [extracellular space] + L-lysine [extracellular space] <-> H+ [cytosol] + L-lysine [cytosol] | several | - | MUS_RS13405 | -
LYSt3: L-lysine transport out via proton antiport (cytoplasm to extracellular) | H+ [extracellular space] + L-lysine [cytosol] -> H+ [cytosol] + L-lysine [extracellular space] | several | - | MUS_RS01605 or MUS_RS05445 | -
MG2abc: magnesium transport via ABC system | ATP [cytosol] + H2O [cytosol] + magnesium [extracellular space] -> ADP [cytosol] + H+ [cytosol] + magnesium [cytosol] + phosphate [cytosol] | several | 3.6.3.2 | - | -
MGt5: magnesium transport in/out via permease (no H+) | magnesium [cytosol] <-> magnesium [extracellular space] | several | - | MUS_RS04020 or MUS_RS12935 | -
RIBABCte: D-ribose transport out via ABC system | ATP [cytosol] + H2O [cytosol] + D-ribose [cytosol] -> ADP [cytosol] + H+ [cytosol] + phosphate [cytosol] + D-ribose [extracellular space] | several | - | MUS_RS18305 and MUS_RS18295 and MUS_RS18290 and MUS_RS18300 | -
RIBabc: D-ribose transport via ABC system | ATP [cytosol] + H2O [cytosol] + D-ribose [extracellular space] -> ADP [cytosol] + H+ [cytosol] + phosphate [cytosol] + D-ribose [cytosol] | several | 3.6.3.17 | MUS_RS18305 and MUS_RS18295 and MUS_RS18290 and MUS_RS18300 | -